# Cardiolipin Biosynthesis CL(20:2(11Z,14Z)/22:5(4Z,7Z,10Z,13Z,16Z)/20:2(11Z,14Z)/16:0) (SMP0253621)

Organism: Homo sapiens
Category: Metabolite Pathway / Metabolic

## Summary
Cardiolipin (CL) is an important component of the inner mitochondrial membrane where it constitutes about 20% of the total lipid composition. It is essential for the optimal function of numerous enzymes that are involved in mitochondrial energy metabolism (Wikipedia). Cardiolipin biosynthesis occurs mainly in the mitochondria, but there also exists an alternative synthesis route for CDP-diacylglycerol that takes place in the endoplasmic reticulum. This second route may supplement this pathway. All membrane-localized enzymes are coloured dark green in the image. First, dihydroxyacetone phosphate (or glycerone phosphate) from glycolysis is used by the cytosolic enzyme glycerol-3-phosphate dehydrogenase [NAD(+)] to synthesize sn-glycerol 3-phosphate. Second, the mitochondrial outer membrane enzyme glycerol-3-phosphate acyltransferase esterifies an acyl-group to the sn-1 position of sn-glycerol 3-phosphate to form 1-acyl-sn-glycerol 3-phosphate (lysophosphatidic acid or LPA). Third, the enzyme 1-acyl-sn-glycerol-3-phosphate acyltransferase converts LPA into phosphatidic acid (PA or 1,2-diacyl-sn-glycerol 3-phosphate) by esterifying an acyl-group to the sn-2 position of the glycerol backbone. PA is then transferred to the inner mitochondrial membrane to continue cardiolipin synthesis. Fourth, magnesium-dependent phosphatidate cytidylyltransferase catalyzes the conversion of PA into CDP-diacylglycerol. Fifth, CDP-diacylglycerol--glycerol-3-phosphate 3-phosphatidyltransferase synthesizes phosphatidylglycerophosphate (PGP). Sixth, phosphatidylglycerophosphatase and protein-tyrosine phosphatase dephosphorylates PGP to form phosphatidylglycerol (PG). Last, cardiolipin synthase catalyzes the synthesis of cardiolipin by transferring a phosphatidyl group from a second CDP-diacylglycerol to PG. It requires a divalent metal cation cofactor.

## Reactions among these elements
1. Dihydroxyacetone phosphate + NADH => Glycerol 3-phosphate + NAD; catalysed by Glycerol-3-phosphate dehydrogenase [NAD(+)], cytoplasmic (GPD1)
2. Eicosadienoyl-CoA + Glycerol 3-phosphate => Coenzyme A + LysoPA(20:2(11Z,14Z)/0:0); catalysed by Glycerol-3-phosphate acyltransferase (GPAM)
3. LysoPA(20:2(11Z,14Z)/0:0) + Osbondoyl-CoA => Coenzyme A + PA(20:2(11Z,14Z)/22:5(4Z,7Z,10Z,13Z,16Z)); catalysed by 1-Acyl-sn-glycerol-3-phosphate acyltransferase epsilon

## Proteins
Glycerol-3-phosphate dehydrogenase [NAD(+)], cytoplasmic (GPD1, P21695); 1-Acyl-sn-glycerol-3-phosphate acyltransferase epsilon (AGPAT5, Q9NUQ2); Phosphatidate cytidylyltransferase 2 (CDS2, O95674); CDP-diacylglycerol--glycerol-3-phosphate 3-phosphatidyltransferase, mitochondrial (PGS1, Q32NB8); Phosphatidylglycerophosphatase and protein-tyrosine phosphatase 1 (PTPMT1, Q8WUK0); Cardiolipin synthase (CRLS1, Q9UJA2); Glycerol-3-phosphate acyltransferase

## Genes in the diagram
GPAM

## Metabolites
Coenzyme A; Cytidine monophosphate; Cytidine triphosphate; Dihydroxyacetone phosphate; Eicosadienoyl-CoA; Glycerol 3-phosphate; Hydrogen Ion; LysoPA(20:2(11Z,14Z)/0:0); NAD; NADH; Osbondoyl-CoA; PA(20:2(11Z,14Z)/22:5(4Z,7Z,10Z,13Z,16Z)); PG(16:0/16:0); Phosphate; Pyrophosphate; Water

## References
PMID 16678169, PMID 21173190, PMID 22409430, PMID 16460752, PMID 24549054, PMID 7772607, PMID 14702039, PMID 17974005